blankName (saracardoso/Metabolic_Models): Beta oxidation of di-unsaturated fatty acids (n-6) (peroxisomal)
Organism: Homo sapiens
19 reactions and 11 genes.

1. MAR03301, EC 1.3.3.6
   linoleoyl-CoA + O2 → H2O2 + trans,cis,cis-2,9,12-octadecatrienoyl-CoA  (peroxisome)
   Genes: ACOX3 or ACOX1
   Evidence: PMID 8973539, 10407780, 11356167 Closed in the default model.

2. MAR03302, EC 4.2.1.17
   H2O + trans,cis,cis-2,9,12-octadecatrienoyl-CoA → (3S)-3-hydroxylinoleoyl-CoA  (peroxisome)
   Genes: HADHA and EHHADH and ECI1 and ECI2
   Evidence: PMID 9920399, 10407780, 7923814, 9568246

3. MAR03304, EC 1.1.1.35, 1.1.1.211
   (3S)-3-hydroxylinoleoyl-CoA + NAD+ → 3-oxolinoleoyl-CoA + H+ + NADH  (peroxisome)
   Genes: ACAA1 and EHHADH and HSD17B4
   Evidence: PMID 7846063

4. MAR03305, EC 2.3.1.16
   3-oxolinoleoyl-CoA + CoA → acetyl-CoA + cis,cis-palmito-7,10-dienoyl-CoA  (peroxisome)
   Genes: ACAA1 and MYO5B
   Evidence: PMID 10407780, 9920399, 7923814, 9568246

5. MAR03306, EC 1.3.3.6
   cis,cis-palmito-7,10-dienoyl-CoA + O2 → H2O2 + trans,cis,cis-2,7,10-hexadecatrienoyl-CoA  (peroxisome)
   Genes: ACOX3 or ACOX1
   Evidence: PMID 8973539, 10407780, 11356167

6. MAR03307, EC 4.2.1.17
   H2O + trans,cis,cis-2,7,10-hexadecatrienoyl-CoA → (3S)-3-hydroxy-cis,cis-palmito-7,10-dienoyl-CoA  (peroxisome)
   Genes: HADHA and EHHADH and ECI1 and ECI2
   Evidence: PMID 9920399, 9568246, 7923814, 10407780, 7775433, 10407780

7. MAR03309, EC 1.1.1.35, 1.1.1.211
   (3S)-3-hydroxy-cis,cis-palmito-7,10-dienoyl-CoA + NAD+ → 3-oxo-cis,cis-7,10-hexadecadienoyl-CoA + H+ + NADH  (peroxisome)
   Genes: ACAA1 and EHHADH and HSD17B4
   Evidence: PMID 10407780, 7775433

8. MAR03310, EC 2.3.1.16
   3-oxo-cis,cis-7,10-hexadecadienoyl-CoA + CoA → acetyl-CoA + cis,cis-myristo-5,8-dienoyl-CoA  (peroxisome)
   Genes: ACAA1 and MYO5B
   Evidence: PMID 10407780, 9568246, 7923814, 9920399, 7775433, 10407780

9. MAR03311, EC 1.3.3.6
   cis,cis-myristo-5,8-dienoyl-CoA + O2 → H2O2 + trans-2-cis,cis-5,8-tetradecatrienoyl-CoA  (peroxisome)
   Genes: ACOX3 or ACOX1
   Evidence: PMID 8973539, 10407780, 11356167

10. MAR03312, EC 4.2.1.17
   H2O + trans-2-cis,cis-5,8-tetradecatrienoyl-CoA → 3(S)-hydroxy-(5Z,8Z)-tetradecadienoyl-CoA  (peroxisome)
   Genes: HADHA and EHHADH and ECI1 and ECI2
   Evidence: PMID 9920399, 10407780, 7923814, 9568246

11. MAR03314, EC 1.1.1.35, 1.1.1.211
   3(S)-hydroxy-(5Z,8Z)-tetradecadienoyl-CoA + NAD+ → 3-oxo-cis,cis-5,8-tetradecadienoyl-CoA + H+ + NADH  (peroxisome)
   Genes: ACAA1 and EHHADH and HSD17B4
   Evidence: PMID 11451959

12. MAR03315, EC 2.3.1.16
   3-oxo-cis,cis-5,8-tetradecadienoyl-CoA + CoA → acetyl-CoA + cis,cis-3,6-dodecadienoyl-CoA  (peroxisome)
   Genes: ACAA1 and MYO5B
   Evidence: PMID 10407780, 9920399, 7923814, 9568246

13. MAR03316, EC 5.3.3.8
   cis,cis-3,6-dodecadienoyl-CoA → trans,cis-lauro-2,6-dienoyl-CoA  (peroxisome)
   Genes: HADHA and EHHADH and ECI1 and ECI2
   Evidence: PMID 10407780

14. MAR03317, EC 4.2.1.17
   H2O + trans,cis-lauro-2,6-dienoyl-CoA → (3S)-3-hydroxydodec-cis-6-enoyl-CoA  (peroxisome)
   Genes: HADHA and EHHADH and ECI1 and ECI2
   Evidence: PMID 9920399, 10407780, 7923814, 9568246

15. MAR03319, EC 1.1.1.35, 1.1.1.211
   (3S)-3-hydroxydodec-cis-6-enoyl-CoA + NAD+ → 3-oxolaur-6-cis-enoyl-CoA + H+ + NADH  (peroxisome)
   Genes: ACAA1 and EHHADH and HSD17B4

16. MAR03320, EC 2.3.1.16
   3-oxolaur-6-cis-enoyl-CoA + CoA → 4-cis-decenoyl-CoA + acetyl-CoA  (peroxisome)
   Genes: ACAA1 and MYO5B
   Evidence: PMID 7923814, 9920399, 10407780, 9568246

17. MAR03321, EC 1.3.3.6
   4-cis-decenoyl-CoA → 2-trans-4-cis-decadienoyl-CoA + 2 H+  (peroxisome)
   Genes: ACOX3 or ACOX1
   Evidence: PMID 8973539, 10407780, 11356167

18. MAR03322, EC 1.3.1.34
   2-trans-4-cis-decadienoyl-CoA + H+ + NADH → NAD+ + trans-3-decenoyl-CoA  (peroxisome)
   Genes: DECR1 or DECR2
   Evidence: PMID 7775433, 11356164

19. MAR03323, EC 5.3.3.8
   (2E)-decenoyl-CoA ⇌ trans-3-decenoyl-CoA  (peroxisome)
   Genes: HADHA and EHHADH and ECI1 and ECI2

Genes: ACOX3, ACOX1, HADHA, EHHADH, ECI1, ECI2, ACAA1, HSD17B4, MYO5B, DECR1, DECR2